One subsystem of rk_C_griseus (natJimenez/eukaryo_methods), a genome-scale metabolic model of an organism or community that the file does not name: 33 reactions and 64 genes.
The model file names no subsystems; reactions are grouped by the subsystem or pathway that their identifiers have in BiGG, VMH, KEGG or MetaCyc, so a group may be only a fragment of its pathway.

reaction | equation | compartment | EC | gene rule | PMID
Palmitoyl-CoA:L-serine C-palmitoyltransferase (decarboxylating) | L-Serine + Palmitoyl-CoA <=> CoA + CO2 + 3-Dehydrosphinganine | system | 2.3.1.50 | EGV99994.1 or EGW05920.1 or EGW11457.1 | -
Sphinganine:NADP+ 3-oxidoreductase | NADP+ + Sphinganine <=> NADPH + H+ + 3-Dehydrosphinganine | system | 1.1.1.102 | EGV98662.1 | -
Digalactosylceramide galactohydrolase | H2O + Digalactosylceramide => D-Galactose + Galactosylceramide | system | 3.2.1.22 | EGV94173.1 | -
UDP-alpha-D-galactose:N-acylsphingosine D-galactosyltransferase | UDP-alpha-D-galactose + N-Acylsphingosine <=> UDP + Galactosylceramide | system | 2.4.1.47 | EGW12010.1 or EGW06540.1 or EGW05318.1 | -
D-galactosyl-N-acylsphingosine galactohydrolase | H2O + Galactosylceramide <=> D-Galactose + N-Acylsphingosine | system | 3.2.1.46 | EGV93334.1 | -
N-Acylsphingosine amidohydrolase | H2O + N-Acylsphingosine <=> Fatty acid + Sphingosine | system | 3.5.1.23 | EGV98348.1 or EGV93739.1 or EGV99921.1 or EGW01194.1 | -
acyl-CoA:sphingosine N-acyltransferase | Acyl-CoA + Sphingosine <=> CoA + N-Acylsphingosine | system | 2.3.1.24, 2.3.1.291, 2.3.1.297, 2.3.1.298 | EGV95637.1 or EGV94815.1 or EGV97428.1 or EGW03394.1 or EGW06552.1 | -
ATP:ceramide 1-phosphotransferase | ATP + N-Acylsphingosine <=> ADP + Ceramide 1-phosphate | system | 2.7.1.138 | EGV99377.1 | -
3-sn-phosphatidate phosphohydrolase | H2O + Ceramide 1-phosphate <=> Orthophosphate + N-Acylsphingosine | system | 3.1.3.4, 3.1.3.- | EGV91712.1 or EGV99452.1 or EGV96943.1 or EGW01600.1 or EGV96946.1 or EGV99471.1 or EGV96172.1 or EGV99758.1 or EGW13164.1 | -
UDP-glucose:N-acylsphingosine D-glucosyltransferase | UDP-glucose + N-Acylsphingosine <=> UDP + Glucosylceramide | system | 2.4.1.80 | EGW00660.1 | -
D-glucosyl-N-acylsphingosine glucohydrolase | H2O + Glucosylceramide <=> D-Glucose + N-Acylsphingosine | system | 3.2.1.45 | EGV98083.1 or EGW07878.1 | -
Sphingomyelin cholinephosphohydrolase | H2O + Sphingomyelin <=> N-Acylsphingosine + Choline phosphate | system | 3.1.4.12 | EGW08241.1 or EGW14847.1 or EGW03258.1 or EGW01170.1 or EGV98848.1 or EGW10088.1 or EGV91572.1 or EGV92724.1 or EGW09600.1 | -
MNXR152265 | N-Acylsphingosine + UDP-D-glucose <=> Glucosylceramide (G10238) + UDP (G10619) | system | 2.4.1.80 | EGW00660.1 | -
MNXR148112 | Glucosylceramide (G10238) + UDP-D-galactose <=> Lactosylceramide (G00092) + UDP (G10619) | system | 2.4.1.274 | EGW05509.1 or EGW08775.1 | -
MNXR147352 | N-Acylsphingosine + UDP-D-galactose <=> UDP (G10619) + Galactosylceramide (G11121) | system | 2.4.1.47 | EGW12010.1 or EGW06540.1 or EGW05318.1 | -
MNXR148512 | N-Acetylneuraminate + Galactosylceramide (G11121) <=> H2O + GM4 (G00317) | system | 3.2.1.18 | EGV95268.1 or EGW15130.1 or EGV94738.1 or EGV91316.1 | -
dihydroceramide,ferrocytochrome b5:oxygen oxidoreductase (4,5-dehydrogenating) | Oxygen + 2 H+ + 2 Ferrocytochrome b5 + Dihydroceramide <=> 2 H2O + N-Acylsphingosine + 2 Ferricytochrome b5 | system | 1.14.19.17 | EGW10783.1 or EGW07605.1 or EGW07606.1 or EGV92505.1 | -
ceramide:phosphatidylcholine cholinephosphotransferase | Phosphatidylcholine + N-Acylsphingosine <=> Sphingomyelin + 1,2-Diacyl-sn-glycerol | system | 2.7.8.27 | EGW01193.1 or EGW07353.1 or EGV97821.1 | -
UDP-alpha-D-galactose:beta-D-glucosyl-(1<->1)-ceramide 4-beta-D-galactosyltransferase | UDP-alpha-D-galactose + Glucosylceramide <=> UDP + Lactosylceramide | system | 2.4.1.274 | EGW05509.1 or EGW08775.1 | -
beta-D-Galactosyl-1,4-beta-D-glucosylceramide galactohydrolase | H2O + Lactosylceramide <=> D-Galactose + Glucosylceramide | system | 3.2.1.23 | EGW04708.1 or EGV92945.1 or EGV92946.1 or EGW07412.1 | -
ATP:sphingosine 1-phosphotransferase; | ATP + Sphingosine <=> ADP + Sphingosine 1-phosphate | system | 2.7.1.91 | EGW04691.1 | -
sphingosine-1-phosphate palmitaldehyde-lyase (phosphoethanolamine-forming) | Sphingosine 1-phosphate <=> Ethanolamine phosphate + Hexadecenal | system | 4.1.2.27, 4.1.2.- | EGV93765.1 | -
Sphinganine-1-phosphate pamlmitaldehyde-lyase | Sphinganine 1-phosphate <=> Ethanolamine phosphate + Hexadecanal | system | 4.1.2.27 | EGV93765.1 | -
3-sn-phosphatidate phosphohydrolase | H2O + Sphingosine 1-phosphate <=> Orthophosphate + Sphingosine | system | 3.1.3.4, 3.1.3.- | EGV91712.1 or EGV99452.1 or EGV96943.1 or EGW01600.1 or EGV96946.1 or EGV99471.1 or EGV96172.1 or EGV99758.1 or EGW13164.1 | -
N-acylsphingosine amidohydrolase | H2O + Dihydroceramide <=> Fatty acid + Sphinganine | system | 3.5.1.23 | EGW04282.1 or EGV99921.1 or EGW01194.1 | -
ATP:sphinganine 1-phosphotransferase | ATP + Sphinganine <=> ADP + Sphinganine 1-phosphate | system | 2.7.1.91 | EGW04691.1 | -
3-sn-phosphatidate phosphohydrolase | H2O + Sphinganine 1-phosphate <=> Orthophosphate + Sphinganine | system | 3.1.3.4, 3.1.3.- | EGV91712.1 or EGV99452.1 or EGV96943.1 or EGW01600.1 or EGV96946.1 or EGV99471.1 or EGV96172.1 or EGV99758.1 or EGW13164.1 | -
acyl-CoA:sphingosine N-acyltransferase | Acyl-CoA + Sphinganine <=> CoA + Dihydroceramide | system | 2.3.1.24, 2.3.1.291, 2.3.1.297, 2.3.1.298 | EGV95637.1 or EGV94815.1 or EGV97428.1 or EGW03394.1 or EGW06552.1 | -
Phytoceramide amidohydrolase | H2O + Phytoceramide <=> Fatty acid + Phytosphingosine | system | 3.5.1.23 | EGV99921.1 or EGW01194.1 | -
3'-Phosphoadenylylsulfate:galactosylceramide 3'-sulfotransferase | 3'-Phosphoadenylyl sulfate + Galactosylceramide <=> Adenosine 3',5'-bisphosphate + Sulfatide | system | 2.8.2.11 | EGW10809.1 or EGV95340.1 or EGV99351.1 | -
Sulfatide sulfohydrolase; | H2O + Sulfatide <=> Sulfate + Galactosylceramide | system | 3.1.6.1, 3.1.6.8 | EGW14540.1 | -
Acylneuraminyl hydrolase | N-Acetylneuraminate + Galactosylceramide <=> H2O + GM4 | system | 3.2.1.18 | EGV95268.1 or EGW15130.1 or EGV94738.1 or EGV91316.1 | -
3'-Phosphoadenylylsulfate:digalactosylceramide 3'-sulfotransferase | 3'-Phosphoadenylyl sulfate + Digalactosylceramide => Adenosine 3',5'-bisphosphate + Digalactosylceramide sulfate | system | 2.8.2.11 | EGW10809.1 or EGV95340.1 or EGV99351.1 | -

Subsystem: Sphingolipid metabolism